# De Novo Triacylglycerol Biosynthesis TG(8:0/i-24:0/i-12:0) (PW164104)

Organism: Bos taurus
Category: Metabolic
Propagated by homology from PW038756

## Summary
A triglyceride (TG, triacylglycerol, TAG, or triacylglyceride) is an ester derived from glycerol and three fatty acids. Triglycerides are the main constituents of body fat in humans and other animals, as well as vegetable fat. They are also present in the blood to enable the bidirectional transference of adipose fat and blood glucose from the liver, and are a major component of human skin oils. (Wikipedia) De novo biosynthesis of triglycerides is also known as the phosphatidic acid pathway, and it is mainly associated with the liver and adipose tissue. All membrane-localized enzymes are coloured dark green in the image. First, dihydroxyacetone phosphate (or glycerone phosphate) from glycolysis is used by the cytosolic enzyme glycerol-3-phosphate dehydrogenase [NAD(+)] to synthesize sn-glycerol 3-phosphate. Second, the mitochondrial outer membrane enzyme glycerol-3-phosphate acyltransferase esterifies an acyl-group to the sn-1 position of sn-glycerol 3-phosphate to form 1-acyl-sn-glycerol 3-phosphate (lysophosphatidic acid or LPA). The next three steps are localized to the endoplasmic reticulum membrane. The enzyme 1-acyl-sn-glycerol-3-phosphate acyltransferase converts LPA into phosphatidic acid (1,2-diacyl-sn-glycerol 3-phosphate) by esterifying an acyl-group to the sn-2 position of the glycerol backbone. Next, magnesium-dependent phosphatidate phosphatase catalyzes the conversion of phosphatidic acid into diacylglycerol. Last, the enzyme diacylglycerol O-acyltransferase synthesizes triacylglycerol from diacylglycerol and a fatty acyl-CoA.

## Reactions among these elements
1. Dihydroxyacetone phosphate + NADH => Glycerol 3-phosphate + NAD; catalyst: Glycerol-3-phosphate dehydrogenase [NAD(+)], cytoplasmic (GPD1)
2. Octanoyl-CoA + Glycerol 3-phosphate => Coenzyme A + LysoPA(8:0/0:0); catalyst: Glycerol-3-phosphate acyltransferase (GNPAT)
3. LysoPA(8:0/0:0) + Isotetracosanoyl-CoA => Coenzyme A + PA(8:0/i-24:0); catalyst: 1-Acyl-sn-glycerol-3-phosphate acyltransferase (AGPAT1)
4. PA(8:0/i-24:0) + Water => DG(8:0/i-24:0/0:0) + Phosphate; catalyst: Phosphatidate phosphatase
5. DG(8:0/i-24:0/0:0) + Isododecanoyl-CoA => TG(8:0/i-24:0/i-12:0) + Coenzyme A; catalyst: Diacylglycerol O-acyltransferase

## Proteins
Glycerol-3-phosphate dehydrogenase [NAD(+)], cytoplasmic (GPD1, Q5EA88)

## Metabolites
Coenzyme A; DG(8:0/i-24:0/0:0); Dihydroxyacetone phosphate; Glycerol 3-phosphate; Hydrogen Ion; Isododecanoyl-CoA; Isotetracosanoyl-CoA; LysoPA(8:0/0:0); NAD; NADH; Octanoyl-CoA; PA(8:0/i-24:0); Phosphate; TG(8:0/i-24:0/i-12:0); Water